Zeatin biosynthesis in Escherichia coli KTE28
Subsystem of AGORA2 Escherichia coli KTE28, a genome-scale metabolic model of Escherichia coli KTE28, version 2.01. It holds 3 reactions and 3 genes.

- ATP + Dimethylallyl diphosphate + H+ <-> Isopentenyladenosine-5-triphosphate + Diphosphate in the cytosol. 2-Isopentenyl-diphosphate:ATP delta2-isopentenyltransferase, encoded by WP_000764750.1 or WEO_RS06395.
- O-Acetyl-L-serine + trans-Zeatin <-> Acetate + H+ + Lupinate in the cytosol. O-Acetyl-L-serine acetate-lyase (adding N6-substituted adenine), encoded by WP_001190234.1.
- ADP + Dimethylallyl diphosphate + H+ <-> Isopnetenyladenosine-5-diphosphate + Diphosphate in the cytosol. 2-Isopentenyl-diphosphate:ADP delta2-isopentenyltransferase, encoded by WEO_RS06395 or WP_000764750.1.